Lysine biosynthesis in Parabacteroides sp. HGS0025
Subsystem of 1078087.0 (lanl/friendlyNets), a genome-scale metabolic model of Parabacteroides sp. HGS0025. It holds 14 reactions and 10 genes.
The model file names no subsystems; reactions are grouped by the subsystem or pathway that their identifiers have in BiGG, VMH, KEGG or MetaCyc, so a group may be only a fragment of its pathway.

reaction | equation | compartment | EC | gene rule | PMID
rxn40037_c0: L-aspartate-4-semialdehyde hydro-lyase [adding pyruvate and cyclizing; (2S,4S)-4-hydroxy-2,3,4,5-tetrahydrodipicolinate-forming] | Pyruvate + L-Aspartate4-semialdehyde <-> (2S,4S)-4-Hydroxy-2,3,4,5-tetrahydrodipicolinate + H2O + H+ | cytosol | 4.3.3.7 | KKB49964.1 or KKB51743.1 | -
rxn39452_c0: 2,3,4,5-tetrahydrodipicolinate:NADP+ 4-oxidoreductase | H2O + NADP + tetrahydrodipicolinate <-> NADPH + H+ + (2S,4S)-4-Hydroxy-2,3,4,5-tetrahydrodipicolinate | cytosol | - | KKB46683.1 | -
rxn39451_c0: 2,3,4,5-tetrahydrodipicolinate:NAD+ 4-oxidoreductase | H2O + NAD + tetrahydrodipicolinate <-> NADH + H+ + (2S,4S)-4-Hydroxy-2,3,4,5-tetrahydrodipicolinate | cytosol | 1.17.1.8 | KKB46683.1 | -
rxn01974_c0: LL-2,6-Diaminoheptanedioate 2-epimerase | LL-2,6-Diaminopimelate <-> meso-2,6-Diaminopimelate | cytosol | 5.1.1.7 | KKB49821.1 | -
rxn02011_c0: UDP-N-acetylmuramoyl-L-alanyl-D-glutamate:(L)-meso-2,6-diaminoheptanedioate gamma-ligase (ADP-forming) | UDP-N-acetylmuramoyl-L-alanyl-D-glutamate + ATP + meso-2,6-Diaminopimelate -> UDP-N-acetylmuramoyl-L-alanyl-D-gamma-glutamyl-meso-2-6-diaminopimelate + ADP + Phosphate + H+ | cytosol | 6.3.2.13 | KKB46376.1 | -
rxn03164_c0: UDP-N-acetylmuramoyl-L-alanyl-D-glutamyl-meso-2,6-diaminoheptanedioate:D-alanyl-D-alanine ligase(ADP-forming) | ATP + Ala-Ala + UDP-N-acetylmuramoyl-L-alanyl-D-gamma-glutamyl-meso-2-6-diaminopimelate -> ADP + Phosphate + H+ + UDP-N-acetylmuramoyl-L-alanyl-D-glutamyl-6-carboxy-L-lysyl-D-alanyl- D-alanine | cytosol | 6.3.2.10, 6.3.2.15 | KKB46390.1 or KKB46454.1 | -
rxn01991_c0: meso-2,6-diaminoheptanedioate:NADP+ oxidoreductase (deaminating) | H2O + NADP + meso-2,6-Diaminopimelate <-> L-2-Amino-6-oxopimelate + NADPH + NH3 + H+ | cytosol | 1.4.1.16 | KKB52222.1 | -
rxn03012_c0: rxn03012 | L-2-Amino-6-oxopimelate -> H2O + H+ + tetrahydrodipicolinate | cytosol | 3.5.99.- | - | -
rxn02929_c0: 2,3,4,5-Tetrahydrodipicolinate:NADP+ oxidoreductase | NADP + tetrahydrodipicolinate <-> NADPH + H+ + Dihydrodipicolinate | cytosol | 1.3.1.26 | KKB46683.1 | -
rxn03030_c0: Acetyl-CoA:L-2,3,4,5-tetrahydrodipicolinate N2-acetyltransferase | H2O + Acetyl-CoA + tetrahydrodipicolinate -> CoA + L-2-Acetamido-6-oxopimelate | cytosol | 2.3.1.89 | - | -
rxn03086_c0: Acetyl-L,L-diaminopimelate aminotransferase | L-2-Acetamido-6-oxopimelate + L-Glutamate -> N-acetyl-LL-2,6-diaminopimelate + 2-Oxoglutarate | cytosol | 2.6.1.- | - | -
rxn07441_c0: LL-2,6-diaminoheptanedioate:2-oxoglutarate aminotransferase | 2-Oxoglutarate + LL-2,6-Diaminopimelate -> tetrahydrodipicolinate + H2O + L-Glutamate + H+ | cytosol | 2.6.1.83 | KKB49822.1 | -
rxn01972_c0: N6-Acetyl-LL-2,6-diaminoheptanedioate amidohydrolase | H2O + N-acetyl-LL-2,6-diaminopimelate -> Acetate + LL-2,6-Diaminopimelate | cytosol | 3.5.1.47 | - | -
rxn00313_c0: meso-2,6-diaminoheptanedioate carboxy-lyase (L-lysine-forming) | H+ + meso-2,6-Diaminopimelate -> CO2 + L-Lysine | cytosol | 4.1.1.20 | KKB52632.1 | -